Glyoxylate and dicarboxylate metabolism in Lactiplantibacillus plantarum
Subsystem of Lactobacillus plantarum strain Nizo3400 (Tjmoutinho/Lactobacillus), a genome-scale metabolic model of Lactiplantibacillus plantarum. It holds 7 reactions and 8 genes.
The model file names no subsystems; reactions are grouped by the subsystem or pathway that their identifiers have in BiGG, VMH, KEGG or MetaCyc, so a group may be only a fragment of its pathway.

reaction | equation | compartment | EC | gene rule | PMID
rxn01280_c: (R)-Glycerate:NAD+ oxidoreductase | NAD + Glycerate <=> NADH + H+ + Tartronate semialdehyde | cytosol | 1.1.1.60 | 1590_._222_._peg_._704 or 1590_._222_._peg_._704 | -
rxn01281_c: (R)-Glycerate:NADP+ oxidoreductase | NADP + Glycerate <=> NADPH + H+ + Tartronate semialdehyde | cytosol | 1.1.1.60 | 1590_._222_._peg_._704 or 1590_._222_._peg_._704 | -
rxn00245_c: (R,R)-tartrate hydro-lyase (oxaloacetate-forming) | Tartrate => H2O + Oxaloacetate | cytosol | 4.2.1.32 | (1590_._222_._peg_._2773 or 1590_._222_._peg_._432) or 1590_._222_._peg_._431 | -
rxn00324_c: Glycolate:NADP+ oxidoreductase | NADP + Glycolate <=> NADPH + Glyoxalate + H+ | cytosol | 1.1.1.26, 1.1.1.79 | 1590_._222_._peg_._1208 and 1590_._222_._peg_._1208 | -
rxn00512_c: Glycolate:NAD+ oxidoreductase | NAD + Glycolate <=> NADH + Glyoxalate + H+ | cytosol | 1.1.1.26, 1.1.1.29, 1.1.99.14 | (1590_._222_._peg_._1208 and 1590_._222_._peg_._1208) or 1590_._222_._peg_._1208 | -
rxn00908_c: glycine synthase | NAD + Glycine + Tetrahydrofolate <=> NADH + CO2 + NH3 + 5-10-Methylenetetrahydrofolate | cytosol | 1.4.4.2, 1.8.1.4, 2.1.2.10 | 1590_._222_._peg_._3318 | -
rxn01014_c: hydroxypyruvate carboxy-lyase (glycolaldehyde-forming) | H+ + Hydroxypyruvate <=> CO2 + Glycolaldehyde | cytosol | 4.1.1.40 | 1590_._222_._peg_._1700 or 1590_._222_._peg_._1775 | -